Automatically generated from KEGG database (eljungqvist/eciGEL): Reactions with no subsystem (part 2 of 3)
Organism: an organism or community that the file does not name
850 reactions and 636 genes.

246. usage_prot_AKU25637.1
   prot_pool -> prot_AKU25637.1  (cytosol)
   Genes: IB49_03275

247. usage_prot_AKU25641.1
   prot_pool -> prot_AKU25641.1  (cytosol)
   Genes: IB49_03300

248. usage_prot_AKU25653.1
   prot_pool -> prot_AKU25653.1  (cytosol)
   Genes: IB49_03360

249. usage_prot_AKU25654.1
   prot_pool -> prot_AKU25654.1  (cytosol)
   Genes: IB49_03365

250. usage_prot_AKU25655.1
   prot_pool -> prot_AKU25655.1  (cytosol)
   Genes: IB49_03370

251. usage_prot_AKU25659.1
   prot_pool -> prot_AKU25659.1  (cytosol)
   Genes: IB49_03400

252. usage_prot_AKU25668.1
   prot_pool -> prot_AKU25668.1  (cytosol)
   Genes: IB49_03455

253. usage_prot_AKU25669.1
   prot_pool -> prot_AKU25669.1  (cytosol)
   Genes: IB49_03465

254. usage_prot_AKU25671.1
   prot_pool -> prot_AKU25671.1  (cytosol)
   Genes: IB49_03475

255. usage_prot_AKU25675.1
   prot_pool -> prot_AKU25675.1  (cytosol)
   Genes: IB49_03505

256. usage_prot_AKU25680.1
   prot_pool -> prot_AKU25680.1  (cytosol)
   Genes: IB49_03530

257. usage_prot_AKU25681.1
   prot_pool -> prot_AKU25681.1  (cytosol)
   Genes: IB49_03535

258. usage_prot_AKU25690.1
   prot_pool -> prot_AKU25690.1  (cytosol)
   Genes: IB49_03630

259. usage_prot_AKU25691.1
   prot_pool -> prot_AKU25691.1  (cytosol)
   Genes: IB49_03635

260. usage_prot_AKU25698.1
   prot_pool -> prot_AKU25698.1  (cytosol)
   Genes: IB49_03675

261. usage_prot_AKU25699.1
   prot_pool -> prot_AKU25699.1  (cytosol)
   Genes: IB49_03680

262. usage_prot_AKU25700.1
   prot_pool -> prot_AKU25700.1  (cytosol)
   Genes: IB49_03685

263. usage_prot_AKU25701.1
   prot_pool -> prot_AKU25701.1  (cytosol)
   Genes: IB49_03690

264. usage_prot_AKU25702.1
   prot_pool -> prot_AKU25702.1  (cytosol)
   Genes: IB49_03695

265. usage_prot_AKU25704.1
   prot_pool -> prot_AKU25704.1  (cytosol)
   Genes: IB49_03710

266. usage_prot_AKU25710.1
   prot_pool -> prot_AKU25710.1  (cytosol)
   Genes: IB49_03750

267. usage_prot_AKU25711.1
   prot_pool -> prot_AKU25711.1  (cytosol)
   Genes: IB49_03760

268. usage_prot_AKU25714.1
   prot_pool -> prot_AKU25714.1  (cytosol)
   Genes: IB49_03775

269. usage_prot_AKU25717.1
   prot_pool -> prot_AKU25717.1  (cytosol)
   Genes: IB49_03790

270. usage_prot_AKU25718.1
   prot_pool -> prot_AKU25718.1  (cytosol)
   Genes: IB49_03795

271. usage_prot_AKU25737.1
   prot_pool -> prot_AKU25737.1  (cytosol)
   Genes: IB49_03900

272. usage_prot_AKU25739.1
   prot_pool -> prot_AKU25739.1  (cytosol)
   Genes: IB49_03915

273. usage_prot_AKU25740.1
   prot_pool -> prot_AKU25740.1  (cytosol)
   Genes: IB49_03920

274. usage_prot_AKU25741.1
   prot_pool -> prot_AKU25741.1  (cytosol)
   Genes: IB49_03925

275. usage_prot_AKU25742.1
   prot_pool -> prot_AKU25742.1  (cytosol)
   Genes: IB49_03930

276. usage_prot_AKU25757.1
   prot_pool -> prot_AKU25757.1  (cytosol)
   Genes: IB49_04020

277. usage_prot_AKU25762.1
   prot_pool -> prot_AKU25762.1  (cytosol)
   Genes: IB49_04055

278. usage_prot_AKU25766.1
   prot_pool -> prot_AKU25766.1  (cytosol)
   Genes: IB49_04075

279. usage_prot_AKU25771.1
   prot_pool -> prot_AKU25771.1  (cytosol)
   Genes: IB49_04100

280. usage_prot_AKU25773.1
   prot_pool -> prot_AKU25773.1  (cytosol)
   Genes: IB49_04110

281. usage_prot_AKU25775.1
   prot_pool -> prot_AKU25775.1  (cytosol)
   Genes: IB49_04125

282. usage_prot_AKU25784.1
   prot_pool -> prot_AKU25784.1  (cytosol)
   Genes: IB49_04180

283. usage_prot_AKU25787.1
   prot_pool -> prot_AKU25787.1  (cytosol)
   Genes: IB49_04195

284. usage_prot_AKU25790.1
   prot_pool -> prot_AKU25790.1  (cytosol)
   Genes: IB49_04210

285. usage_prot_AKU25795.1
   prot_pool -> prot_AKU25795.1  (cytosol)
   Genes: IB49_04245

286. usage_prot_AKU25804.1
   prot_pool -> prot_AKU25804.1  (cytosol)
   Genes: IB49_04300

287. usage_prot_AKU25812.1
   prot_pool -> prot_AKU25812.1  (cytosol)
   Genes: IB49_04340

288. usage_prot_AKU25817.1
   prot_pool -> prot_AKU25817.1  (cytosol)
   Genes: IB49_04370

289. usage_prot_AKU25836.1
   prot_pool -> prot_AKU25836.1  (cytosol)
   Genes: IB49_04475

290. usage_prot_AKU25851.1
   prot_pool -> prot_AKU25851.1  (cytosol)
   Genes: IB49_04570

291. usage_prot_AKU25852.1
   prot_pool -> prot_AKU25852.1  (cytosol)
   Genes: IB49_04575

292. usage_prot_AKU25853.1
   prot_pool -> prot_AKU25853.1  (cytosol)
   Genes: IB49_04580

293. usage_prot_AKU25859.1
   prot_pool -> prot_AKU25859.1  (cytosol)
   Genes: IB49_04610

294. usage_prot_AKU25881.1
   prot_pool -> prot_AKU25881.1  (cytosol)
   Genes: IB49_04735

295. usage_prot_AKU25884.1
   prot_pool -> prot_AKU25884.1  (cytosol)
   Genes: IB49_04755

296. usage_prot_AKU25885.1
   prot_pool -> prot_AKU25885.1  (cytosol)
   Genes: IB49_04760

297. usage_prot_AKU25899.1
   prot_pool -> prot_AKU25899.1  (cytosol)
   Genes: IB49_04840

298. usage_prot_AKU25902.1
   prot_pool -> prot_AKU25902.1  (cytosol)
   Genes: IB49_04855

299. usage_prot_AKU25903.1
   prot_pool -> prot_AKU25903.1  (cytosol)
   Genes: IB49_04860

300. usage_prot_AKU25904.1
   prot_pool -> prot_AKU25904.1  (cytosol)
   Genes: IB49_04865

301. usage_prot_AKU25907.1
   prot_pool -> prot_AKU25907.1  (cytosol)
   Genes: IB49_04880

302. usage_prot_AKU25908.1
   prot_pool -> prot_AKU25908.1  (cytosol)
   Genes: IB49_04885

303. usage_prot_AKU25944.1
   prot_pool -> prot_AKU25944.1  (cytosol)
   Genes: IB49_05090

304. usage_prot_AKU25945.1
   prot_pool -> prot_AKU25945.1  (cytosol)
   Genes: IB49_05095

305. usage_prot_AKU25946.1
   prot_pool -> prot_AKU25946.1  (cytosol)
   Genes: IB49_05100

306. usage_prot_AKU25947.1
   prot_pool -> prot_AKU25947.1  (cytosol)
   Genes: IB49_05105

307. usage_prot_AKU25949.1
   prot_pool -> prot_AKU25949.1  (cytosol)
   Genes: IB49_05115

308. usage_prot_AKU25957.1
   prot_pool -> prot_AKU25957.1  (cytosol)
   Genes: IB49_05155

309. usage_prot_AKU25958.1
   prot_pool -> prot_AKU25958.1  (cytosol)
   Genes: IB49_05160

310. usage_prot_AKU25959.1
   prot_pool -> prot_AKU25959.1  (cytosol)
   Genes: IB49_05165

311. usage_prot_AKU25960.1
   prot_pool -> prot_AKU25960.1  (cytosol)
   Genes: IB49_05170

312. usage_prot_AKU25961.1
   prot_pool -> prot_AKU25961.1  (cytosol)
   Genes: IB49_05175

313. usage_prot_AKU25962.1
   prot_pool -> prot_AKU25962.1  (cytosol)
   Genes: IB49_05180

314. usage_prot_AKU25963.1
   prot_pool -> prot_AKU25963.1  (cytosol)
   Genes: IB49_05185

315. usage_prot_AKU25964.1
   prot_pool -> prot_AKU25964.1  (cytosol)
   Genes: IB49_05190

316. usage_prot_AKU25966.1
   prot_pool -> prot_AKU25966.1  (cytosol)
   Genes: IB49_05200

317. usage_prot_AKU25969.1
   prot_pool -> prot_AKU25969.1  (cytosol)
   Genes: IB49_05215

318. usage_prot_AKU25972.1
   prot_pool -> prot_AKU25972.1  (cytosol)
   Genes: IB49_05230

319. usage_prot_AKU25973.1
   prot_pool -> prot_AKU25973.1  (cytosol)
   Genes: IB49_05235

320. usage_prot_AKU25974.1
   prot_pool -> prot_AKU25974.1  (cytosol)
   Genes: IB49_05240

321. usage_prot_AKU25982.1
   prot_pool -> prot_AKU25982.1  (cytosol)
   Genes: IB49_05285

322. usage_prot_AKU25985.1
   prot_pool -> prot_AKU25985.1  (cytosol)
   Genes: IB49_05305

323. usage_prot_AKU25986.1
   prot_pool -> prot_AKU25986.1  (cytosol)
   Genes: IB49_05310

324. usage_prot_AKU25987.1
   prot_pool -> prot_AKU25987.1  (cytosol)
   Genes: IB49_05315

325. usage_prot_AKU25989.1
   prot_pool -> prot_AKU25989.1  (cytosol)
   Genes: IB49_05325

326. usage_prot_AKU25995.1
   prot_pool -> prot_AKU25995.1  (cytosol)
   Genes: IB49_05360

327. usage_prot_AKU26001.1
   prot_pool -> prot_AKU26001.1  (cytosol)
   Genes: IB49_05390

328. usage_prot_AKU26004.1
   prot_pool -> prot_AKU26004.1  (cytosol)
   Genes: IB49_05405

329. usage_prot_AKU26024.1
   prot_pool -> prot_AKU26024.1  (cytosol)
   Genes: IB49_05515

330. usage_prot_AKU26025.1
   prot_pool -> prot_AKU26025.1  (cytosol)
   Genes: IB49_05520

331. usage_prot_AKU26026.1
   prot_pool -> prot_AKU26026.1  (cytosol)
   Genes: IB49_05525

332. usage_prot_AKU26028.1
   prot_pool -> prot_AKU26028.1  (cytosol)
   Genes: IB49_05535

333. usage_prot_AKU26031.1
   prot_pool -> prot_AKU26031.1  (cytosol)
   Genes: IB49_05555

334. usage_prot_AKU26032.1
   prot_pool -> prot_AKU26032.1  (cytosol)
   Genes: IB49_05565

335. usage_prot_AKU26035.1
   prot_pool -> prot_AKU26035.1  (cytosol)
   Genes: IB49_05580

336. usage_prot_AKU26036.1
   prot_pool -> prot_AKU26036.1  (cytosol)
   Genes: IB49_05585

337. usage_prot_AKU26037.1
   prot_pool -> prot_AKU26037.1  (cytosol)
   Genes: IB49_05590

338. usage_prot_AKU26038.1
   prot_pool -> prot_AKU26038.1  (cytosol)
   Genes: IB49_05595

339. usage_prot_AKU26040.1
   prot_pool -> prot_AKU26040.1  (cytosol)
   Genes: IB49_05605

340. usage_prot_AKU26043.1
   prot_pool -> prot_AKU26043.1  (cytosol)
   Genes: IB49_05620

341. usage_prot_AKU26048.1
   prot_pool -> prot_AKU26048.1  (cytosol)
   Genes: IB49_05645

342. usage_prot_AKU26049.1
   prot_pool -> prot_AKU26049.1  (cytosol)
   Genes: IB49_05650

343. usage_prot_AKU26051.1
   prot_pool -> prot_AKU26051.1  (cytosol)
   Genes: IB49_05665

344. usage_prot_AKU26052.1
   prot_pool -> prot_AKU26052.1  (cytosol)
   Genes: IB49_05670

345. usage_prot_AKU26056.1
   prot_pool -> prot_AKU26056.1  (cytosol)
   Genes: IB49_05695

346. usage_prot_AKU26058.1
   prot_pool -> prot_AKU26058.1  (cytosol)
   Genes: IB49_05710

347. usage_prot_AKU26059.1
   prot_pool -> prot_AKU26059.1  (cytosol)
   Genes: IB49_05715

348. usage_prot_AKU26062.1
   prot_pool -> prot_AKU26062.1  (cytosol)
   Genes: IB49_05740

349. usage_prot_AKU26063.1
   prot_pool -> prot_AKU26063.1  (cytosol)
   Genes: IB49_05745

350. usage_prot_AKU26065.1
   prot_pool -> prot_AKU26065.1  (cytosol)
   Genes: IB49_05755

351. usage_prot_AKU26067.1
   prot_pool -> prot_AKU26067.1  (cytosol)
   Genes: IB49_05765

352. usage_prot_AKU26071.1
   prot_pool -> prot_AKU26071.1  (cytosol)
   Genes: IB49_05785

353. usage_prot_AKU26078.1
   prot_pool -> prot_AKU26078.1  (cytosol)
   Genes: IB49_05820

354. usage_prot_AKU26083.1
   prot_pool -> prot_AKU26083.1  (cytosol)
   Genes: IB49_05850

355. usage_prot_AKU26084.1
   prot_pool -> prot_AKU26084.1  (cytosol)
   Genes: IB49_05855

356. usage_prot_AKU26091.1
   prot_pool -> prot_AKU26091.1  (cytosol)
   Genes: IB49_05915

357. usage_prot_AKU26095.1
   prot_pool -> prot_AKU26095.1  (cytosol)
   Genes: IB49_05935

358. usage_prot_AKU26109.1
   prot_pool -> prot_AKU26109.1  (cytosol)
   Genes: IB49_06015

359. usage_prot_AKU26123.1
   prot_pool -> prot_AKU26123.1  (cytosol)
   Genes: IB49_06110

360. usage_prot_AKU26125.1
   prot_pool -> prot_AKU26125.1  (cytosol)
   Genes: IB49_06120

361. usage_prot_AKU26126.1
   prot_pool -> prot_AKU26126.1  (cytosol)
   Genes: IB49_06130

362. usage_prot_AKU26137.1
   prot_pool -> prot_AKU26137.1  (cytosol)
   Genes: IB49_06190

363. usage_prot_AKU26144.1
   prot_pool -> prot_AKU26144.1  (cytosol)
   Genes: IB49_06240

364. usage_prot_AKU26145.1
   prot_pool -> prot_AKU26145.1  (cytosol)
   Genes: IB49_06250

365. usage_prot_AKU26146.1
   prot_pool -> prot_AKU26146.1  (cytosol)
   Genes: IB49_06255

366. usage_prot_AKU26147.1
   prot_pool -> prot_AKU26147.1  (cytosol)
   Genes: IB49_06270

367. usage_prot_AKU26151.1
   prot_pool -> prot_AKU26151.1  (cytosol)
   Genes: IB49_06300

368. usage_prot_AKU26152.1
   prot_pool -> prot_AKU26152.1  (cytosol)
   Genes: IB49_06305

369. usage_prot_AKU26153.1
   prot_pool -> prot_AKU26153.1  (cytosol)
   Genes: IB49_06310

370. usage_prot_AKU26177.1
   prot_pool -> prot_AKU26177.1  (cytosol)
   Genes: IB49_06575

371. usage_prot_AKU26182.1
   prot_pool -> prot_AKU26182.1  (cytosol)
   Genes: IB49_06610

372. usage_prot_AKU26183.1
   prot_pool -> prot_AKU26183.1  (cytosol)
   Genes: IB49_06615

373. usage_prot_AKU26187.1
   prot_pool -> prot_AKU26187.1  (cytosol)
   Genes: IB49_06635

374. usage_prot_AKU26190.1
   prot_pool -> prot_AKU26190.1  (cytosol)
   Genes: IB49_06650

375. usage_prot_AKU26215.1
   prot_pool -> prot_AKU26215.1  (cytosol)
   Genes: IB49_06815

376. usage_prot_AKU26217.1
   prot_pool -> prot_AKU26217.1  (cytosol)
   Genes: IB49_06830

377. usage_prot_AKU26222.1
   prot_pool -> prot_AKU26222.1  (cytosol)
   Genes: IB49_06865

378. usage_prot_AKU26226.1
   prot_pool -> prot_AKU26226.1  (cytosol)
   Genes: IB49_06885

379. usage_prot_AKU26230.1
   prot_pool -> prot_AKU26230.1  (cytosol)
   Genes: IB49_06910

380. usage_prot_AKU26231.1
   prot_pool -> prot_AKU26231.1  (cytosol)
   Genes: IB49_06915

381. usage_prot_AKU26232.1
   prot_pool -> prot_AKU26232.1  (cytosol)
   Genes: IB49_06925

382. usage_prot_AKU26235.1
   prot_pool -> prot_AKU26235.1  (cytosol)
   Genes: IB49_06945

383. usage_prot_AKU26268.1
   prot_pool -> prot_AKU26268.1  (cytosol)
   Genes: IB49_07135

384. usage_prot_AKU26272.1
   prot_pool -> prot_AKU26272.1  (cytosol)
   Genes: IB49_07180

385. usage_prot_AKU26273.1
   prot_pool -> prot_AKU26273.1  (cytosol)
   Genes: IB49_07185

386. usage_prot_AKU26274.1
   prot_pool -> prot_AKU26274.1  (cytosol)
   Genes: IB49_07190

387. usage_prot_AKU26275.1
   prot_pool -> prot_AKU26275.1  (cytosol)
   Genes: IB49_07195

388. usage_prot_AKU26276.1
   prot_pool -> prot_AKU26276.1  (cytosol)
   Genes: IB49_07205

389. usage_prot_AKU26282.1
   prot_pool -> prot_AKU26282.1  (cytosol)
   Genes: IB49_07235

390. usage_prot_AKU26301.1
   prot_pool -> prot_AKU26301.1  (cytosol)
   Genes: IB49_07350

391. usage_prot_AKU26302.1
   prot_pool -> prot_AKU26302.1  (cytosol)
   Genes: IB49_07355

392. usage_prot_AKU26303.1
   prot_pool -> prot_AKU26303.1  (cytosol)
   Genes: IB49_07360

393. usage_prot_AKU26304.1
   prot_pool -> prot_AKU26304.1  (cytosol)
   Genes: IB49_07365

394. usage_prot_AKU26305.1
   prot_pool -> prot_AKU26305.1  (cytosol)
   Genes: IB49_07370

395. usage_prot_AKU26323.1
   prot_pool -> prot_AKU26323.1  (cytosol)
   Genes: IB49_07485

396. usage_prot_AKU26325.1
   prot_pool -> prot_AKU26325.1  (cytosol)
   Genes: IB49_07495

397. usage_prot_AKU26326.1
   prot_pool -> prot_AKU26326.1  (cytosol)
   Genes: IB49_07500

398. usage_prot_AKU26327.1
   prot_pool -> prot_AKU26327.1  (cytosol)
   Genes: IB49_07505

399. usage_prot_AKU26328.1
   prot_pool -> prot_AKU26328.1  (cytosol)
   Genes: IB49_07510

400. usage_prot_AKU26329.1
   prot_pool -> prot_AKU26329.1  (cytosol)
   Genes: IB49_07520

401. usage_prot_AKU26330.1
   prot_pool -> prot_AKU26330.1  (cytosol)
   Genes: IB49_07525

402. usage_prot_AKU26331.1
   prot_pool -> prot_AKU26331.1  (cytosol)
   Genes: IB49_07530

403. usage_prot_AKU26332.1
   prot_pool -> prot_AKU26332.1  (cytosol)
   Genes: IB49_07535

404. usage_prot_AKU26335.1
   prot_pool -> prot_AKU26335.1  (cytosol)
   Genes: IB49_07560

405. usage_prot_AKU26355.1
   prot_pool -> prot_AKU26355.1  (cytosol)
   Genes: IB49_07675

406. usage_prot_AKU26396.1
   prot_pool -> prot_AKU26396.1  (cytosol)
   Genes: IB49_07930

407. usage_prot_AKU26404.1
   prot_pool -> prot_AKU26404.1  (cytosol)
   Genes: IB49_07975

408. usage_prot_AKU26405.1
   prot_pool -> prot_AKU26405.1  (cytosol)
   Genes: IB49_07990

409. usage_prot_AKU26406.1
   prot_pool -> prot_AKU26406.1  (cytosol)
   Genes: IB49_07995

410. usage_prot_AKU26408.1
   prot_pool -> prot_AKU26408.1  (cytosol)
   Genes: IB49_08005

411. usage_prot_AKU26432.1
   prot_pool -> prot_AKU26432.1  (cytosol)
   Genes: IB49_08200

412. usage_prot_AKU26456.1
   prot_pool -> prot_AKU26456.1  (cytosol)
   Genes: IB49_08350

413. usage_prot_AKU26460.1
   prot_pool -> prot_AKU26460.1  (cytosol)
   Genes: IB49_08370

414. usage_prot_AKU26463.1
   prot_pool -> prot_AKU26463.1  (cytosol)
   Genes: IB49_08390

415. usage_prot_AKU26468.1
   prot_pool -> prot_AKU26468.1  (cytosol)
   Genes: IB49_08420

416. usage_prot_AKU26469.1
   prot_pool -> prot_AKU26469.1  (cytosol)
   Genes: IB49_08425

417. usage_prot_AKU26472.1
   prot_pool -> prot_AKU26472.1  (cytosol)
   Genes: IB49_08440

418. usage_prot_AKU26480.1
   prot_pool -> prot_AKU26480.1  (cytosol)
   Genes: IB49_08485

419. usage_prot_AKU26481.1
   prot_pool -> prot_AKU26481.1  (cytosol)
   Genes: IB49_08490

420. usage_prot_AKU26482.1
   prot_pool -> prot_AKU26482.1  (cytosol)
   Genes: IB49_08495

421. usage_prot_AKU26487.1
   prot_pool -> prot_AKU26487.1  (cytosol)
   Genes: IB49_08530

422. usage_prot_AKU26489.1
   prot_pool -> prot_AKU26489.1  (cytosol)
   Genes: IB49_08540

423. usage_prot_AKU26497.1
   prot_pool -> prot_AKU26497.1  (cytosol)
   Genes: IB49_08600

424. usage_prot_AKU26498.1
   prot_pool -> prot_AKU26498.1  (cytosol)
   Genes: IB49_08605

425. usage_prot_AKU26499.1
   prot_pool -> prot_AKU26499.1  (cytosol)
   Genes: IB49_08610

426. usage_prot_AKU26504.1
   prot_pool -> prot_AKU26504.1  (cytosol)
   Genes: IB49_08635

427. usage_prot_AKU26512.1
   prot_pool -> prot_AKU26512.1  (cytosol)
   Genes: IB49_08675

428. usage_prot_AKU26513.1
   prot_pool -> prot_AKU26513.1  (cytosol)
   Genes: IB49_08680

429. usage_prot_AKU26514.1
   prot_pool -> prot_AKU26514.1  (cytosol)
   Genes: IB49_08685

430. usage_prot_AKU26524.1
   prot_pool -> prot_AKU26524.1  (cytosol)
   Genes: IB49_08765

431. usage_prot_AKU26525.1
   prot_pool -> prot_AKU26525.1  (cytosol)
   Genes: IB49_08770

432. usage_prot_AKU26538.1
   prot_pool -> prot_AKU26538.1  (cytosol)
   Genes: IB49_08890

433. usage_prot_AKU26540.1
   prot_pool -> prot_AKU26540.1  (cytosol)
   Genes: IB49_08905

434. usage_prot_AKU26548.1
   prot_pool -> prot_AKU26548.1  (cytosol)
   Genes: IB49_08965

435. usage_prot_AKU26568.1
   prot_pool -> prot_AKU26568.1  (cytosol)
   Genes: IB49_09080

436. usage_prot_AKU26569.1
   prot_pool -> prot_AKU26569.1  (cytosol)
   Genes: IB49_09085

437. usage_prot_AKU26570.1
   prot_pool -> prot_AKU26570.1  (cytosol)
   Genes: IB49_09090

438. usage_prot_AKU26577.1
   prot_pool -> prot_AKU26577.1  (cytosol)
   Genes: IB49_09125

439. usage_prot_AKU26579.1
   prot_pool -> prot_AKU26579.1  (cytosol)
   Genes: IB49_09140

440. usage_prot_AKU26580.1
   prot_pool -> prot_AKU26580.1  (cytosol)
   Genes: IB49_09145

441. usage_prot_AKU26581.1
   prot_pool -> prot_AKU26581.1  (cytosol)
   Genes: IB49_09150

442. usage_prot_AKU26582.1
   prot_pool -> prot_AKU26582.1  (cytosol)
   Genes: IB49_09155

443. usage_prot_AKU26590.1
   prot_pool -> prot_AKU26590.1  (cytosol)
   Genes: IB49_09195

444. usage_prot_AKU26603.1
   prot_pool -> prot_AKU26603.1  (cytosol)
   Genes: IB49_09265

445. usage_prot_AKU26606.1
   prot_pool -> prot_AKU26606.1  (cytosol)
   Genes: IB49_09280

446. usage_prot_AKU26607.1
   prot_pool -> prot_AKU26607.1  (cytosol)
   Genes: IB49_09285

447. usage_prot_AKU26608.1
   prot_pool -> prot_AKU26608.1  (cytosol)
   Genes: IB49_09290

448. usage_prot_AKU26609.1
   prot_pool -> prot_AKU26609.1  (cytosol)
   Genes: IB49_09295

449. usage_prot_AKU26610.1
   prot_pool -> prot_AKU26610.1  (cytosol)
   Genes: IB49_09300

450. usage_prot_AKU26611.1
   prot_pool -> prot_AKU26611.1  (cytosol)
   Genes: IB49_09305

451. usage_prot_AKU26612.1
   prot_pool -> prot_AKU26612.1  (cytosol)
   Genes: IB49_09310

452. usage_prot_AKU26613.1
   prot_pool -> prot_AKU26613.1  (cytosol)
   Genes: IB49_09315

453. usage_prot_AKU26614.1
   prot_pool -> prot_AKU26614.1  (cytosol)
   Genes: IB49_09325

454. usage_prot_AKU26615.1
   prot_pool -> prot_AKU26615.1  (cytosol)
   Genes: IB49_09330

455. usage_prot_AKU26616.1
   prot_pool -> prot_AKU26616.1  (cytosol)
   Genes: IB49_09335

456. usage_prot_AKU26617.1
   prot_pool -> prot_AKU26617.1  (cytosol)
   Genes: IB49_09340

457. usage_prot_AKU26618.1
   prot_pool -> prot_AKU26618.1  (cytosol)
   Genes: IB49_09345

458. usage_prot_AKU26619.1
   prot_pool -> prot_AKU26619.1  (cytosol)
   Genes: IB49_09350

459. usage_prot_AKU26620.1
   prot_pool -> prot_AKU26620.1  (cytosol)
   Genes: IB49_09355

460. usage_prot_AKU26621.1
   prot_pool -> prot_AKU26621.1  (cytosol)
   Genes: IB49_09360

461. usage_prot_AKU26622.1
   prot_pool -> prot_AKU26622.1  (cytosol)
   Genes: IB49_09365

462. usage_prot_AKU26623.1
   prot_pool -> prot_AKU26623.1  (cytosol)
   Genes: IB49_09370

463. usage_prot_AKU26624.1
   prot_pool -> prot_AKU26624.1  (cytosol)
   Genes: IB49_09375

464. usage_prot_AKU26626.1
   prot_pool -> prot_AKU26626.1  (cytosol)
   Genes: IB49_09385

465. usage_prot_AKU26627.1
   prot_pool -> prot_AKU26627.1  (cytosol)
   Genes: IB49_09390

466. usage_prot_AKU26629.1
   prot_pool -> prot_AKU26629.1  (cytosol)
   Genes: IB49_09400

467. usage_prot_AKU26633.1
   prot_pool -> prot_AKU26633.1  (cytosol)
   Genes: IB49_09425

468. usage_prot_AKU26638.1
   prot_pool -> prot_AKU26638.1  (cytosol)
   Genes: IB49_09450

469. usage_prot_AKU26641.1
   prot_pool -> prot_AKU26641.1  (cytosol)
   Genes: IB49_09470

470. usage_prot_AKU26642.1
   prot_pool -> prot_AKU26642.1  (cytosol)
   Genes: IB49_09475

471. usage_prot_AKU26643.1
   prot_pool -> prot_AKU26643.1  (cytosol)
   Genes: IB49_09480

472. usage_prot_AKU26644.1
   prot_pool -> prot_AKU26644.1  (cytosol)
   Genes: IB49_09485

473. usage_prot_AKU26647.1
   prot_pool -> prot_AKU26647.1  (cytosol)
   Genes: IB49_09500

474. usage_prot_AKU26651.1
   prot_pool -> prot_AKU26651.1  (cytosol)
   Genes: IB49_09520

475. usage_prot_AKU26652.1
   prot_pool -> prot_AKU26652.1  (cytosol)
   Genes: IB49_09525

476. usage_prot_AKU26653.1
   prot_pool -> prot_AKU26653.1  (cytosol)
   Genes: IB49_09530

477. usage_prot_AKU26654.1
   prot_pool -> prot_AKU26654.1  (cytosol)
   Genes: IB49_09535

478. usage_prot_AKU26655.1
   prot_pool -> prot_AKU26655.1  (cytosol)
   Genes: IB49_09540

479. usage_prot_AKU26660.1
   prot_pool -> prot_AKU26660.1  (cytosol)
   Genes: IB49_09575

480. usage_prot_AKU26661.1
   prot_pool -> prot_AKU26661.1  (cytosol)
   Genes: IB49_09580

481. usage_prot_AKU26672.1
   prot_pool -> prot_AKU26672.1  (cytosol)
   Genes: IB49_09645

482. usage_prot_AKU26673.1
   prot_pool -> prot_AKU26673.1  (cytosol)
   Genes: IB49_09650

483. usage_prot_AKU26674.1
   prot_pool -> prot_AKU26674.1  (cytosol)
   Genes: IB49_09665

484. usage_prot_AKU26686.1
   prot_pool -> prot_AKU26686.1  (cytosol)
   Genes: IB49_09760

485. usage_prot_AKU26687.1
   prot_pool -> prot_AKU26687.1  (cytosol)
   Genes: IB49_09765

486. usage_prot_AKU26689.1
   prot_pool -> prot_AKU26689.1  (cytosol)
   Genes: IB49_09775

487. usage_prot_AKU26690.1
   prot_pool -> prot_AKU26690.1  (cytosol)
   Genes: IB49_09780

488. usage_prot_AKU26693.1
   prot_pool -> prot_AKU26693.1  (cytosol)
   Genes: IB49_09795

489. usage_prot_AKU26695.1
   prot_pool -> prot_AKU26695.1  (cytosol)
   Genes: IB49_09805

490. usage_prot_AKU26701.1
   prot_pool -> prot_AKU26701.1  (cytosol)
   Genes: IB49_09840

491. usage_prot_AKU26702.1
   prot_pool -> prot_AKU26702.1  (cytosol)
   Genes: IB49_09845

492. usage_prot_AKU26703.1
   prot_pool -> prot_AKU26703.1  (cytosol)
   Genes: IB49_09850

493. usage_prot_AKU26704.1
   prot_pool -> prot_AKU26704.1  (cytosol)
   Genes: IB49_09855

494. usage_prot_AKU26709.1
   prot_pool -> prot_AKU26709.1  (cytosol)
   Genes: IB49_09890

495. usage_prot_AKU26716.1
   prot_pool -> prot_AKU26716.1  (cytosol)
   Genes: IB49_09935

496. usage_prot_AKU26717.1
   prot_pool -> prot_AKU26717.1  (cytosol)
   Genes: IB49_09940

497. usage_prot_AKU26729.1
   prot_pool -> prot_AKU26729.1  (cytosol)
   Genes: IB49_10010

498. usage_prot_AKU26733.1
   prot_pool -> prot_AKU26733.1  (cytosol)
   Genes: IB49_10040

499. usage_prot_AKU26736.1
   prot_pool -> prot_AKU26736.1  (cytosol)
   Genes: IB49_10055

500. usage_prot_AKU26752.1
   prot_pool -> prot_AKU26752.1  (cytosol)
   Genes: IB49_10135

501. usage_prot_AKU26759.1
   prot_pool -> prot_AKU26759.1  (cytosol)
   Genes: IB49_10215

502. usage_prot_AKU26761.1
   prot_pool -> prot_AKU26761.1  (cytosol)
   Genes: IB49_10225

503. usage_prot_AKU26762.1
   prot_pool -> prot_AKU26762.1  (cytosol)
   Genes: IB49_10230

504. usage_prot_AKU26772.1
   prot_pool -> prot_AKU26772.1  (cytosol)
   Genes: IB49_10320

505. usage_prot_AKU26773.1
   prot_pool -> prot_AKU26773.1  (cytosol)
   Genes: IB49_10325

506. usage_prot_AKU26787.1
   prot_pool -> prot_AKU26787.1  (cytosol)
   Genes: IB49_10395

507. usage_prot_AKU26791.1
   prot_pool -> prot_AKU26791.1  (cytosol)
   Genes: IB49_10420

508. usage_prot_AKU26792.1
   prot_pool -> prot_AKU26792.1  (cytosol)
   Genes: IB49_10425

509. usage_prot_AKU26799.1
   prot_pool -> prot_AKU26799.1  (cytosol)
   Genes: IB49_10460

510. usage_prot_AKU26807.1
   prot_pool -> prot_AKU26807.1  (cytosol)
   Genes: IB49_10520

511. usage_prot_AKU26808.1
   prot_pool -> prot_AKU26808.1  (cytosol)
   Genes: IB49_10525

512. usage_prot_AKU26809.1
   prot_pool -> prot_AKU26809.1  (cytosol)
   Genes: IB49_10530

513. usage_prot_AKU26810.1
   prot_pool -> prot_AKU26810.1  (cytosol)
   Genes: IB49_10535

514. usage_prot_AKU26812.1
   prot_pool -> prot_AKU26812.1  (cytosol)
   Genes: IB49_10545

515. usage_prot_AKU26813.1
   prot_pool -> prot_AKU26813.1  (cytosol)
   Genes: IB49_10550

516. usage_prot_AKU26814.1
   prot_pool -> prot_AKU26814.1  (cytosol)
   Genes: IB49_10555

517. usage_prot_AKU26815.1
   prot_pool -> prot_AKU26815.1  (cytosol)
   Genes: IB49_10560

518. usage_prot_AKU26816.1
   prot_pool -> prot_AKU26816.1  (cytosol)
   Genes: IB49_10565

519. usage_prot_AKU26817.1
   prot_pool -> prot_AKU26817.1  (cytosol)
   Genes: IB49_10570

520. usage_prot_AKU26818.1
   prot_pool -> prot_AKU26818.1  (cytosol)
   Genes: IB49_10575

521. usage_prot_AKU26827.1
   prot_pool -> prot_AKU26827.1  (cytosol)
   Genes: IB49_10690

522. usage_prot_AKU26828.1
   prot_pool -> prot_AKU26828.1  (cytosol)
   Genes: IB49_10695

523. usage_prot_AKU26830.1
   prot_pool -> prot_AKU26830.1  (cytosol)
   Genes: IB49_10705

524. usage_prot_AKU26873.1
   prot_pool -> prot_AKU26873.1  (cytosol)
   Genes: IB49_10930

525. usage_prot_AKU26888.1
   prot_pool -> prot_AKU26888.1  (cytosol)
   Genes: IB49_11010

526. usage_prot_AKU26892.1
   prot_pool -> prot_AKU26892.1  (cytosol)
   Genes: IB49_11090

527. usage_prot_AKU26897.1
   prot_pool -> prot_AKU26897.1  (cytosol)
   Genes: IB49_11115

528. usage_prot_AKU26898.1
   prot_pool -> prot_AKU26898.1  (cytosol)
   Genes: IB49_11120

529. usage_prot_AKU26913.1
   prot_pool -> prot_AKU26913.1  (cytosol)
   Genes: IB49_11230

530. usage_prot_AKU26914.1
   prot_pool -> prot_AKU26914.1  (cytosol)
   Genes: IB49_11235

531. usage_prot_AKU26919.1
   prot_pool -> prot_AKU26919.1  (cytosol)
   Genes: IB49_11270

532. usage_prot_AKU26924.1
   prot_pool -> prot_AKU26924.1  (cytosol)
   Genes: IB49_11305

533. usage_prot_AKU26931.1
   prot_pool -> prot_AKU26931.1  (cytosol)
   Genes: IB49_11345

534. usage_prot_AKU26932.1
   prot_pool -> prot_AKU26932.1  (cytosol)
   Genes: IB49_11355

535. usage_prot_AKU26936.1
   prot_pool -> prot_AKU26936.1  (cytosol)
   Genes: IB49_11375

536. usage_prot_AKU26942.1
   prot_pool -> prot_AKU26942.1  (cytosol)
   Genes: IB49_11415

537. usage_prot_AKU26957.1
   prot_pool -> prot_AKU26957.1  (cytosol)
   Genes: IB49_11565

538. usage_prot_AKU26966.1
   prot_pool -> prot_AKU26966.1  (cytosol)
   Genes: IB49_11610

539. usage_prot_AKU26971.1
   prot_pool -> prot_AKU26971.1  (cytosol)
   Genes: IB49_11635

540. usage_prot_AKU26980.1
   prot_pool -> prot_AKU26980.1  (cytosol)
   Genes: IB49_11700

541. usage_prot_AKU26981.1
   prot_pool -> prot_AKU26981.1  (cytosol)
   Genes: IB49_11705

542. usage_prot_AKU26982.1
   prot_pool -> prot_AKU26982.1  (cytosol)
   Genes: IB49_11710

543. usage_prot_AKU26983.1
   prot_pool -> prot_AKU26983.1  (cytosol)
   Genes: IB49_11715

544. usage_prot_AKU26984.1
   prot_pool -> prot_AKU26984.1  (cytosol)
   Genes: IB49_11720

545. usage_prot_AKU26985.1
   prot_pool -> prot_AKU26985.1  (cytosol)
   Genes: IB49_11725

546. usage_prot_AKU26986.1
   prot_pool -> prot_AKU26986.1  (cytosol)
   Genes: IB49_11730

547. usage_prot_AKU26987.1
   prot_pool -> prot_AKU26987.1  (cytosol)
   Genes: IB49_11735

548. usage_prot_AKU26988.1
   prot_pool -> prot_AKU26988.1  (cytosol)
   Genes: IB49_11740

549. usage_prot_AKU26989.1
   prot_pool -> prot_AKU26989.1  (cytosol)
   Genes: IB49_11745

550. usage_prot_AKU26990.1
   prot_pool -> prot_AKU26990.1  (cytosol)
   Genes: IB49_11750

551. usage_prot_AKU26991.1
   prot_pool -> prot_AKU26991.1  (cytosol)
   Genes: IB49_11755

552. usage_prot_AKU26993.1
   prot_pool -> prot_AKU26993.1  (cytosol)
   Genes: IB49_11765

553. usage_prot_AKU26996.1
   prot_pool -> prot_AKU26996.1  (cytosol)
   Genes: IB49_11780

554. usage_prot_AKU26998.1
   prot_pool -> prot_AKU26998.1  (cytosol)
   Genes: IB49_11790

555. usage_prot_AKU27004.1
   prot_pool -> prot_AKU27004.1  (cytosol)
   Genes: IB49_11830

556. usage_prot_AKU27005.1
   prot_pool -> prot_AKU27005.1  (cytosol)
   Genes: IB49_11840

557. usage_prot_AKU27055.1
   prot_pool -> prot_AKU27055.1  (cytosol)
   Genes: IB49_12160

558. usage_prot_AKU27058.1
   prot_pool -> prot_AKU27058.1  (cytosol)
   Genes: IB49_12180

559. usage_prot_AKU27061.1
   prot_pool -> prot_AKU27061.1  (cytosol)
   Genes: IB49_12195

560. usage_prot_AKU27080.1
   prot_pool -> prot_AKU27080.1  (cytosol)
   Genes: IB49_12310

561. usage_prot_AKU27084.1
   prot_pool -> prot_AKU27084.1  (cytosol)
   Genes: IB49_12360

562. usage_prot_AKU27085.1
   prot_pool -> prot_AKU27085.1  (cytosol)
   Genes: IB49_12375

563. usage_prot_AKU27090.1
   prot_pool -> prot_AKU27090.1  (cytosol)
   Genes: IB49_12410

564. usage_prot_AKU27091.1
   prot_pool -> prot_AKU27091.1  (cytosol)
   Genes: IB49_12415

565. usage_prot_AKU27097.1
   prot_pool -> prot_AKU27097.1  (cytosol)
   Genes: IB49_12460

566. usage_prot_AKU27107.1
   prot_pool -> prot_AKU27107.1  (cytosol)
   Genes: IB49_12520

567. usage_prot_AKU27116.1
   prot_pool -> prot_AKU27116.1  (cytosol)
   Genes: IB49_12585

568. usage_prot_AKU27117.1
   prot_pool -> prot_AKU27117.1  (cytosol)
   Genes: IB49_12590

569. usage_prot_AKU27118.1
   prot_pool -> prot_AKU27118.1  (cytosol)
   Genes: IB49_12595

570. usage_prot_AKU27119.1
   prot_pool -> prot_AKU27119.1  (cytosol)
   Genes: IB49_12600

571. usage_prot_AKU27121.1
   prot_pool -> prot_AKU27121.1  (cytosol)
   Genes: IB49_12610

572. usage_prot_AKU27129.1
   prot_pool -> prot_AKU27129.1  (cytosol)
   Genes: IB49_12670

573. usage_prot_AKU27134.1
   prot_pool -> prot_AKU27134.1  (cytosol)
   Genes: IB49_12715

574. usage_prot_AKU27152.1
   prot_pool -> prot_AKU27152.1  (cytosol)
   Genes: IB49_12835

575. usage_prot_AKU27163.1
   prot_pool -> prot_AKU27163.1  (cytosol)
   Genes: IB49_12905

576. usage_prot_AKU27165.1
   prot_pool -> prot_AKU27165.1  (cytosol)
   Genes: IB49_12915

577. usage_prot_AKU27169.1
   prot_pool -> prot_AKU27169.1  (cytosol)
   Genes: IB49_12935

578. usage_prot_AKU27174.1
   prot_pool -> prot_AKU27174.1  (cytosol)
   Genes: IB49_12970

579. usage_prot_AKU27175.1
   prot_pool -> prot_AKU27175.1  (cytosol)
   Genes: IB49_12975

580. usage_prot_AKU27179.1
   prot_pool -> prot_AKU27179.1  (cytosol)
   Genes: IB49_12995

581. usage_prot_AKU27197.1
   prot_pool -> prot_AKU27197.1  (cytosol)
   Genes: IB49_13225

582. usage_prot_AKU27202.1
   prot_pool -> prot_AKU27202.1  (cytosol)
   Genes: IB49_13260

583. usage_prot_AKU27207.1
   prot_pool -> prot_AKU27207.1  (cytosol)
   Genes: IB49_13285

584. usage_prot_AKU27208.1
   prot_pool -> prot_AKU27208.1  (cytosol)
   Genes: IB49_13290

585. usage_prot_AKU27216.1
   prot_pool -> prot_AKU27216.1  (cytosol)
   Genes: IB49_13340

586. usage_prot_AKU27220.1
   prot_pool -> prot_AKU27220.1  (cytosol)
   Genes: IB49_13365

587. usage_prot_AKU27224.1
   prot_pool -> prot_AKU27224.1  (cytosol)
   Genes: IB49_13385

588. usage_prot_AKU27231.1
   prot_pool -> prot_AKU27231.1  (cytosol)
   Genes: IB49_13425

589. usage_prot_AKU27248.1
   prot_pool -> prot_AKU27248.1  (cytosol)
   Genes: IB49_13520

590. usage_prot_AKU27258.1
   prot_pool -> prot_AKU27258.1  (cytosol)
   Genes: IB49_13580

591. usage_prot_AKU27259.1
   prot_pool -> prot_AKU27259.1  (cytosol)
   Genes: IB49_13585

592. usage_prot_AKU27260.1
   prot_pool -> prot_AKU27260.1  (cytosol)
   Genes: IB49_13590

593. usage_prot_AKU27262.1
   prot_pool -> prot_AKU27262.1  (cytosol)
   Genes: IB49_13605

594. usage_prot_AKU27269.1
   prot_pool -> prot_AKU27269.1  (cytosol)
   Genes: IB49_13645

595. usage_prot_AKU27286.1
   prot_pool -> prot_AKU27286.1  (cytosol)
   Genes: IB49_13750

596. usage_prot_AKU27288.1
   prot_pool -> prot_AKU27288.1  (cytosol)
   Genes: IB49_13760

597. usage_prot_AKU27292.1
   prot_pool -> prot_AKU27292.1  (cytosol)
   Genes: IB49_13785

598. usage_prot_AKU27293.1
   prot_pool -> prot_AKU27293.1  (cytosol)
   Genes: IB49_13790

599. usage_prot_AKU27294.1
   prot_pool -> prot_AKU27294.1  (cytosol)
   Genes: IB49_13800

600. usage_prot_AKU27300.1
   prot_pool -> prot_AKU27300.1  (cytosol)
   Genes: IB49_13855

601. usage_prot_AKU27301.1
   prot_pool -> prot_AKU27301.1  (cytosol)
   Genes: IB49_13860

602. usage_prot_AKU27310.1
   prot_pool -> prot_AKU27310.1  (cytosol)
   Genes: IB49_13915

603. usage_prot_AKU27313.1
   prot_pool -> prot_AKU27313.1  (cytosol)
   Genes: IB49_13930

604. usage_prot_AKU27314.1
   prot_pool -> prot_AKU27314.1  (cytosol)
   Genes: IB49_13935

605. usage_prot_AKU27319.1
   prot_pool -> prot_AKU27319.1  (cytosol)
   Genes: IB49_13970

606. usage_prot_AKU27327.1
   prot_pool -> prot_AKU27327.1  (cytosol)
   Genes: IB49_14025

607. usage_prot_AKU27340.1
   prot_pool -> prot_AKU27340.1  (cytosol)
   Genes: IB49_14100

608. usage_prot_AKU27356.1
   prot_pool -> prot_AKU27356.1  (cytosol)
   Genes: IB49_14195

609. usage_prot_AKU27357.1
   prot_pool -> prot_AKU27357.1  (cytosol)
   Genes: IB49_14200

610. usage_prot_AKU27360.1
   prot_pool -> prot_AKU27360.1  (cytosol)
   Genes: IB49_14215

611. usage_prot_AKU27369.1
   prot_pool -> prot_AKU27369.1  (cytosol)
   Genes: IB49_14285

612. usage_prot_AKU27370.1
   prot_pool -> prot_AKU27370.1  (cytosol)
   Genes: IB49_14300

613. usage_prot_AKU27371.1
   prot_pool -> prot_AKU27371.1  (cytosol)
   Genes: IB49_14310

614. usage_prot_AKU27377.1
   prot_pool -> prot_AKU27377.1  (cytosol)
   Genes: IB49_14340

615. usage_prot_AKU27378.1
   prot_pool -> prot_AKU27378.1  (cytosol)
   Genes: IB49_14345

616. usage_prot_AKU27400.1
   prot_pool -> prot_AKU27400.1  (cytosol)
   Genes: IB49_14465

617. usage_prot_AKU27401.1
   prot_pool -> prot_AKU27401.1  (cytosol)
   Genes: IB49_14470

618. usage_prot_AKU27405.1
   prot_pool -> prot_AKU27405.1  (cytosol)
   Genes: IB49_14495

619. usage_prot_AKU27408.1
   prot_pool -> prot_AKU27408.1  (cytosol)
   Genes: IB49_14520

620. usage_prot_AKU27409.1
   prot_pool -> prot_AKU27409.1  (cytosol)
   Genes: IB49_14525

621. usage_prot_AKU27429.1
   prot_pool -> prot_AKU27429.1  (cytosol)
   Genes: IB49_14655

622. usage_prot_AKU27430.1
   prot_pool -> prot_AKU27430.1  (cytosol)
   Genes: IB49_14660

623. usage_prot_AKU27437.1
   prot_pool -> prot_AKU27437.1  (cytosol)
   Genes: IB49_14730

624. usage_prot_AKU27449.1
   prot_pool -> prot_AKU27449.1  (cytosol)
   Genes: IB49_14805

625. usage_prot_AKU27451.1
   prot_pool -> prot_AKU27451.1  (cytosol)
   Genes: IB49_14815

626. usage_prot_AKU27452.1
   prot_pool -> prot_AKU27452.1  (cytosol)
   Genes: IB49_14820

627. usage_prot_AKU27453.1
   prot_pool -> prot_AKU27453.1  (cytosol)
   Genes: IB49_14825

628. usage_prot_AKU27460.1
   prot_pool -> prot_AKU27460.1  (cytosol)
   Genes: IB49_14860

629. usage_prot_AKU27461.1
   prot_pool -> prot_AKU27461.1  (cytosol)
   Genes: IB49_14865